One subsystem of Rhodosporidium toruloides-GEM_v1.3.0 (ranaabarghout/kinGEMs), a genome-scale metabolic model of Rhodotorula toruloides NP11: 17 reactions and 11 genes.
The model file names no subsystems; reactions are grouped by the subsystem or pathway that their identifiers have in BiGG, VMH, KEGG or MetaCyc, so a group may be only a fragment of its pathway.

1. alpha-glucosidase, EC 3.2.1.10, 3.2.1.20
   H2O + maltose => 2 D-glucose  (cytoplasm)
   Genes: RHTO_00229
   Note: Included by getModelFromHomology

2. hexokinase (D-glucose:ATP), EC 2.7.1.1, 2.7.1.2
   ATP + D-glucose => ADP + D-glucose 6-phosphate + H+  (cytoplasm)
   Genes: RHTO_06072 or RHTO_06870
   Note: Included by getModelFromHomology

3. phosphoglucomutase, EC 5.4.2.2
   D-glucose 6-phosphate => D-glucose 1-phosphate  (cytoplasm)
   Genes: RHTO_07820
   Note: Included by getModelFromHomology

4. UTP-glucose-1-phosphate uridylyltransferase, EC 2.7.7.9
   D-glucose 1-phosphate + H+ + UTP => diphosphate + UDP-D-glucose  (cytoplasm)
   Genes: RHTO_06551
   Note: Included by getModelFromHomology

5. UDPglucose 4-epimerase, EC 5.1.3.2, 5.1.3.3
   UDP-D-glucose => UDP-D-galactose  (cytoplasm)
   Genes: RHTO_00391
   Note: Included by getModelFromHomology

6. UDPglucose--hexose-1-phosphate uridylyltransferase, EC 2.7.7.12
   alpha-D-galactose 1-phosphate + UDP-D-glucose => D-glucose 1-phosphate + UDP-D-galactose  (cytoplasm)
   Genes: RHTO_06405
   Note: Included by getModelFromHomology

7. galactokinase, EC 2.7.1.6
   ATP + D-galactose => ADP + alpha-D-galactose 1-phosphate + H+  (cytoplasm)
   Genes: RHTO_05737
   Note: Included by getModelFromHomology

8. galactose-1-phosphate uridylyltransferase, EC 2.7.7.12
   alpha-D-galactose 1-phosphate + H+ + UTP => diphosphate + UDP-D-galactose  (cytoplasm)
   Genes: RHTO_06405
   Note: Included by getModelFromHomology

9. hexokinase (D-mannose:ATP), EC 2.7.1.1
   ATP + D-mannose => ADP + D-mannose 6-phosphate + H+  (cytoplasm)
   Genes: RHTO_06072 or RHTO_06870
   Note: Included by getModelFromHomology

10. phosphofructokinase (s7p), EC 2.7.1.11
   ATP + sedoheptulose 7-phosphate => ADP + H+ + sedoheptulose 1,7-bisphosphate  (cytoplasm)
   Genes: RHTO_00494
   Note: Included by getModelFromHomology

11. phosphopentomutase, EC 5.4.2.2, 5.4.2.7
   alpha-D-ribose 1-phosphate(2-) => ribose-5-phosphate  (cytoplasm)
   Genes: RHTO_01766 or RHTO_07820
   Note: Included by getModelFromHomology

12. sucrose hydrolyzing enxyme, EC 3.2.1.26
   H2O + sucrose => D-fructose + D-glucose  (extracellular)
   Genes: RHTO_05421
   Note: Included by getModelFromHomology

13. ATP:alpha-D-galactose 1-phosphotransferase
   ATP + alpha-D-Galactose => ADP + alpha-D-galactose 1-phosphate + H+  (cytoplasm)
   Genes: RHTO_05737
   Note: Included by getModelFromHomology

14. sucrose glucohydrolase, EC 3.2.1.10
   H2O + sucrose => D-fructose + D-glucose  (cytoplasm)
   Genes: RHTO_00229
   Note: Included by getModelFromHomology

15. hexokinase (D-fructose:ATP), EC 2.7.1.1
   ATP + D-fructose => ADP + D-fructose 6-phosphate + H+  (cytoplasm)
   Genes: RHTO_06072 or RHTO_06870
   Note: Included by getModelFromHomology

16. phosphofructokinase, EC 2.7.1.11
   ATP + D-fructose 6-phosphate => ADP + D-fructose 1,6-bisphosphate + H+  (cytoplasm)
   Genes: RHTO_00494
   Note: Included by getModelFromHomology

Boundary reactions, extracellular, leaves the system: D-galactose.

Genes: RHTO_00229, RHTO_05737, RHTO_06405, RHTO_06072, RHTO_06870, RHTO_00494, RHTO_07820, RHTO_01766, RHTO_05421, RHTO_00391, RHTO_06551

Subsystem: Galactose metabolism